Cardiolipin Biosynthesis CL(i-12:0/i-19:0/i-13:0/i-21:0) (SMP0053465, PW054373)

Organism: Homo sapiens
Category: Disease

Description:
Cardiolipin (CL) is an important component of the inner mitochondrial membrane where it constitutes about 20% of the total lipid composition. It is essential for the optimal function of numerous enzymes that are involved in mitochondrial energy metabolism. (Wikipedia) Cardiolipin biosynthesis occurs mainly in the mitochondria, but there also exists an alternative synthesis route for CDP-diacylglycerol that takes place in the endoplasmic reticulum. This second route may supplement this pathway. All membrane-localized enzymes are coloured dark green in the image. First, dihydroxyacetone phosphate (or glycerone phosphate) from glycolysis is used by the cytosolic enzyme glycerol-3-phosphate dehydrogenase [NAD(+)] to synthesize sn-glycerol 3-phosphate. Second, the mitochondrial outer membrane enzyme glycerol-3-phosphate acyltransferase esterifies an acyl-group to the sn-1 position of sn-glycerol 3-phosphate to form 1-acyl-sn-glycerol 3-phosphate (lysophosphatidic acid or LPA). Third, the enzyme 1-acyl-sn-glycerol-3-phosphate acyltransferase converts LPA into phosphatidic acid (PA or 1,2-diacyl-sn-glycerol 3-phosphate) by esterifying an acyl-group to the sn-2 position of the glycerol backbone. PA is then transferred to the inner mitochondrial membrane to continue cardiolipin synthesis. Fourth, magnesium-dependent phosphatidate cytidylyltransferase catalyzes the conversion of PA into CDP-diacylglycerol. Fifth, CDP-diacylglycerol--glycerol-3-phosphate 3-phosphatidyltransferase synthesizes phosphatidylglycerophosphate (PGP). Sixth, phosphatidylglycerophosphatase and protein-tyrosine phosphatase dephosphorylates PGP to form phosphatidylglycerol (PG). Last, cardiolipin synthase catalyzes the synthesis of cardiolipin by transferring a phosphatidyl group from a second CDP-diacylglycerol to PG. It requires a divalent metal cation cofactor. Newly synthesized cardiolipins undergo remodeling, a process carried out by the enzyme tafazzin. A mutated tafazzin gene disrupts this post-synthetic remodeling and causes Barth syndrome (BTHS), an X-linked human disease (PMID: 16973164). BTHS patients seem to lack acyl specificity and consequently, many potential cardiolipin species can exist (PMID: 16226238).

Reactions:
1. NADH + Dihydroxyacetone phosphate + Hydrogen Ion => NAD + Glycerol 3-phosphate; catalyst: Glycerol-3-phosphate dehydrogenase [NAD(+)], cytoplasmic (GPD1)
2. Isododecanoyl-CoA + Glycerol 3-phosphate => Coenzyme A + LPA(i-12:0/0:0); catalyst: Glycerol-3-phosphate acyltransferase 1, mitochondrial (GPAM)
3. LPA(i-12:0/0:0) + Isononadecanoyl-CoA => Coenzyme A + PA(i-12:0/i-19:0); catalyst: 1-acyl-sn-glycerol-3-phosphate acyltransferase epsilon (AGPAT5)
4. Cytidine triphosphate + PA(i-12:0/i-19:0) => CDP-DG(i-12:0/i-19:0) + Pyrophosphate; catalyst: Phosphatidate cytidylyltransferase 2 (CDS2); EC 2.7.7.41
5. CDP-DG(i-12:0/i-19:0) + Glycerol 3-phosphate => Cytidine monophosphate + PGP(i-12:0/i-19:0); catalyst: CDP-diacylglycerol--glycerol-3-phosphate 3-phosphatidyltransferase, mitochondrial (PGS1); EC 2.7.8.5
6. Water + PGP(i-12:0/i-19:0) => PG(i-12:0/i-19:0) + Phosphate; catalyst: Phosphatidylglycerophosphatase and protein-tyrosine phosphatase 1 (PTPMT1)
7. CDP-DG(i-13:0/i-21:0) + PG(i-12:0/i-19:0) => Cytidine monophosphate + CL(i-12:0/i-19:0/i-13:0/i-21:0); catalyst: Cardiolipin synthase (CRLS1)

Linked pathways:
Glycolysis via Dihydroxyacetone phosphate

Proteins:
Phosphatidate cytidylyltransferase 2 (CDS2, O95674); Cardiolipin synthase (CRLS1, Q9UJA2); CDP-diacylglycerol--glycerol-3-phosphate 3-phosphatidyltransferase, mitochondrial (PGS1, Q32NB8); Glycerol-3-phosphate acyltransferase 1, mitochondrial (GPAM, Q9HCL2); Glycerol-3-phosphate dehydrogenase [NAD(+)], cytoplasmic (GPD1, P21695); Phosphatidylglycerophosphatase and protein-tyrosine phosphatase 1 (PTPMT1, Q8WUK0); 1-acyl-sn-glycerol-3-phosphate acyltransferase epsilon (AGPAT5, Q9NUQ2)

Metabolites:
CDP-DG(i-12:0/i-19:0); CDP-DG(i-13:0/i-21:0); CL(i-12:0/i-19:0/i-13:0/i-21:0); Coenzyme A; Cytidine monophosphate; Cytidine triphosphate; Dihydroxyacetone phosphate; Glycerol 3-phosphate; Hydrogen Ion; Isododecanoyl-CoA; Isononadecanoyl-CoA; LPA(i-12:0/0:0); NAD; NADH; PA(i-12:0/i-19:0); PG(i-12:0/i-19:0); PGP(i-12:0/i-19:0); Phosphate; Pyrophosphate; Water

References:
PMID 16678169, PMID 21173190, PMID 22409430, PMID 18238778, PMID 16460752, PMID 24549054, PMID 7772607, PMID 14702039, PMID 17974005